Propanoate metabolism in Bacteroides cellulosilyticus
Subsystem of KBase model GCF_001318345.1, a genome-scale metabolic model of Bacteroides cellulosilyticus. It holds 6 reactions and 8 genes.
The model file names no subsystems; reactions are grouped by the subsystem or pathway that their identifiers have in BiGG, VMH, KEGG or MetaCyc, so a group may be only a fragment of its pathway.

reaction | equation | compartment | EC | gene rule | PMID
rxn00672_c0: (S)-methylmalonyl-CoA carboxy-lyase (propanoyl-CoA-forming) | H+ + D-methylmalonyl-CoA → CO2 + Propionyl-CoA | cytosol | 4.1.1.41, 4.1.1.94, 7.2.4.3 | (BcellWH2_RS14690 and BcellWH2_RS21460) or BcellWH2_RS21475 | -
rxn04794_c0: propanoyl-CoA:formate C-propanoyltransferase | CoA + 2-Oxobutyrate ⇌ Formate + Propionyl-CoA | cytosol | 2.3.1.-, 2.3.1.54 | BcellWH2_RS22995 | -
rxn00670_c0: propanoyl-CoA:phosphate propanoyltransferase | Phosphate + Propionyl-CoA ⇌ CoA + Propionyl phosphate | cytosol | 2.3.1.-, 2.3.1.222, 2.3.1.8 | BcellWH2_RS10540 | -
rxn00985_c0: ATP:propanoate phosphotransferase | ATP + Propionate ⇌ ADP + Propionyl phosphate | cytosol | 2.7.2.1, 2.7.2.15 | BcellWH2_RS10535 | -
rxn00748_c0: glycerone-phosphate phosphate-lyase (methylglyoxal-forming) | Glycerone-phosphate → Phosphate + 2-Oxopropanal | cytosol | 4.2.3.3 | BcellWH2_RS07780 | -
rxn01615_c0: Propane-1,2-diol:NAD+ oxidoreductase | NAD + 1,2-Propanediol ⇌ NADH + H+ + L-Lactaldehyde | cytosol | 1.1.1.77 | BcellWH2_RS00345 | -